One subsystem of iBM3063 (saranicolesousa/S4WC), a genome-scale metabolic model of Homo sapiens: 3 reactions and 4 genes.
The model file names no subsystems; reactions are grouped by the subsystem or pathway that their identifiers have in BiGG, VMH, KEGG or MetaCyc, so a group may be only a fragment of its pathway.

1. acetyl-CoA C-acyltransferase (decanoyl-CoA), EC 2.3.1.16
   3-oxolauroyl-CoA + CoA => acetyl-CoA + decanoyl-CoA  (peroxisome)
   Genes: GART or LGALS1
   KEGG R04742; MetaNetX MNXR95200
   Note: Added from model Yeast8.4.2, from metaDraft

2. B-hydroxyacyl-CoA dehydratase (trans-tetradec-2-enoyl-CoA), EC 4.2.1.134
   (S)-3-hydroxytetradecanoyl-CoA <=> H2O + trans-tetradec-2-enoyl-CoA  (endoplasmic reticulum membrane)
   Genes: MEOX1
   Evidence: PMID 22345606
   KEGG R04740; MetaNetX MNXR97891
   Note: Added from model Yeast8.4.2, from metaDraft

3. trans-2-enoyl-CoA reductase (n-C14:0CoA), EC 1.3.1.93
   H+ + NADPH + trans-tetradec-2-enoyl-CoA => myristoyl-CoA + NADP(+)  (endoplasmic reticulum membrane)
   Genes: 3465
   Evidence: PMID 22345606
   KEGG R03989; MetaNetX MNXR95374
   Note: Added from model Yeast8.4.2, from metaDraft

Subsystem: Fatty acid elongation